One subsystem of Lactobacillus reuteri strain HI24 (Tjmoutinho/Lactobacillus), a genome-scale metabolic model of Limosilactobacillus reuteri: 3 reactions and 2 genes.
The model file names no subsystems; reactions are grouped by the subsystem or pathway that their identifiers have in BiGG, VMH, KEGG or MetaCyc, so a group may be only a fragment of its pathway.

- H2O + Inositol 1-phosphate → Phosphate + L-Inositol in the cytosol. 1D-myo-Inositol 1-phosphate phosphohydrolase (EC 3.1.3.25), encoded by 1598_._264_._peg_._1881.
- H2O + Inositol 4-phosphate → Phosphate + L-Inositol in the cytosol. 1D-myo-Inositol 4-phosphate phosphohydrolase (EC 3.1.3.25), encoded by 1598_._264_._peg_._1881.
- H2O + DKDI → H+ + 5-Deoxy glucuronic acid in the cytosol. 3D-(3,5/4)-Trihydroxycyclohexane-1,2-dione acylhydrolase (decyclizing) (EC 3.7.1.-, 3.7.1.22), encoded by 1598_._264_._peg_._524.

Genes: 1598_._264_._peg_._1881, 1598_._264_._peg_._524

Subsystem: Inositol phosphate metabolism